# Biosynthesis of unsaturated fatty acids - Escherichia coli APEC O78 (APEC)
KEGG pathway ecoa01040
Organism: Escherichia coli APEC O78 (APEC) (Prokaryotes > Bacteria > Enterobacteria > Escherichia)
The steps and any description are KEGG's general ones. This genome's genes are matched to them by orthology.
Class: Metabolism > Lipid metabolism

Reactions
- Palmitoyl-CoA => Hexadecanoic acid. Palmitoyl-CoA + H2O <=> CoA + Hexadecanoic acid (R01274, EC 3.1.2.2, 3.1.2.20, 3.1.2.-). Catalysed by acyl-CoA thioesterase I: APECO78_05990; acyl-CoA thioesterase II: APECO78_05785; acyl-CoA thioesterase: APECO78_10130.

Compounds on the reference map, across all species
Palmitoyl-CoA; Arachidonate; Hexadecanoic acid; Stearoyl-CoA; Oleoyl-CoA; (9Z)-Octadecenoic acid; Oleoyl-[acyl-carrier protein]; Octadecanoic acid; Linoleate; Eicosanoyl-CoA; Linoleoyl-CoA; Arachidonyl-CoA; gamma-Linolenoyl-CoA; Dihomo-gamma-linolenate; 8,11,14-Eicosatrienoyl-CoA; Octadecanoyl-[acyl-carrier protein]; Hexadecanoyl-[acp]; Icosanoic acid; (6Z,9Z,12Z)-Octadecatrienoic acid; (9Z,12Z,15Z)-Octadecatrienoic acid; (5Z,8Z,11Z,14Z,17Z)-Icosapentaenoic acid; (4Z,7Z,10Z,13Z,16Z,19Z)-Docosahexaenoic acid; Docosanoic acid; Erucic acid; Tetracosanoic acid; (15Z)-Tetracosenoic acid; Linoleoyl-[acyl-carrier protein]; alpha-Linolenoyl-ACP; (9Z,12Z,15Z)-Octadecatrienoyl-CoA; (6Z,9Z,12Z,15Z)-Octadecatetraenoyl-CoA; (8Z,11Z,14Z,17Z)-Icosatetraenoyl-CoA; (5Z,8Z,11Z,14Z,17Z)-Icosapentaenoyl-CoA; (7Z,10Z,13Z,16Z,19Z)-Docosapentaenoyl-CoA; (9Z,12Z,15Z,18Z,21Z)-Tetracosapentaenoyl-CoA; (6Z,9Z,12Z,15Z,18Z,21Z)-Tetracosahexaenoyl-CoA; (4Z,7Z,10Z,13Z,16Z,19Z)-Docosahexaenoyl-CoA; (7Z,10Z,13Z,16Z)-Docosatetraenoyl-CoA; (9Z,12Z,15Z,18Z)-Tetracosatetraenoyl-CoA; (6Z,9Z,12Z,15Z,18Z)-Tetracosapentaenoyl-CoA; (4Z,7Z,10Z,13Z,16Z)-Docosapentaenoyl-CoA; (11Z,14Z,17Z)-Icosatrienoyl-CoA; (11Z,14Z)-Icosadienoyl-CoA; (7Z,10Z,13Z,16Z,19Z)-Docosapentaenoic acid; Icosatrienoic acid; Icosadienoic acid; Icosenoic acid; Adrenic acid; Docosanoyl-CoA; Tetracosanoyl-CoA; Icosenoyl-CoA; Docosenoyl-CoA; Tetracosenoyl-CoA; (13Z,16Z)-Docosadienoic acid; (13Z,16Z)-Docosadienoyl-CoA; Ximenoyl-CoA; Palmitoleoyl-CoA; Cerotoyl-CoA; Montanoyl-CoA; (6Z,9Z)-Octadecadienoyl-CoA; (8Z,11Z)-Icosadienoyl-CoA; (5Z,8Z,11Z)-Icosatrienoyl-CoA; (7Z,10Z,13Z)-Docosatrienoyl-CoA; Sapienoyl-CoA; cis-Vaccenoyl-CoA; Paullinoyl-CoA; (11Z,14Z,17Z,20Z,23Z)-Hexacosapentaenoyl-CoA; (13Z,16Z,19Z,22Z,25Z)-Octacosapentaenoyl-CoA; (8Z,11Z,14Z,17Z,20Z,23Z)-Hexacosahexaenoyl-CoA; (10Z,13Z,16Z,19Z,22Z,25Z)-Octacosahexaenoyl-CoA; (11Z,14Z,17Z,20Z)-Hexacosatetraenoyl-CoA; (13Z,16Z,19Z,22Z)-Octacosatetraenoyl-CoA; (8Z,11Z,14Z,17Z,20Z)-Hexacosapentaenoyl-CoA; (10Z,13Z,16Z,19Z,22Z)-Octacosapentaenoyl-CoA; (6Z,9Z)-Hexadecadienoyl-CoA
